Lysine biosynthesis in an organism or community that the file does not name
Subsystem of SRR9219851.asm1 (Gibbons-Lab/2021_microbiome_course_data), a genome-scale metabolic model of an organism or community that the file does not name. It holds 4 reactions and 2 genes.
The model file names no subsystems; reactions are grouped by the subsystem or pathway that their identifiers have in BiGG, VMH, KEGG or MetaCyc, so a group may be only a fragment of its pathway.

1. AACT
   Acetyl-CoA + 2-Oxoglutarate + H2O + 2 H+ ⇌ CoA + 2 Hydroxybutane 1 2 4 tricarboxylate C7H7O7  (cytosol)
   Genes: k141_336_36

2. HCITI
   2 Hydroxybutane 1 2 4 tricarboxylate C7H7O7 ⇌ Homoisocitrate C7H7O7  (cytosol)

3. HICITD
   Homoisocitrate C7H7O7 + NAD+ ⇌ 2 Oxoadipate + CO2 + 3 H+ + NADH  (cytosol)
   Genes: k141_336_36

4. Dihydrodipicolinate reductase (NADH) reversible, EC 1.3.1.26
   2,3-Dihydrodipicolinate + H+ + NADH → NAD+ + 2,3,4,5-Tetrahydrodipicolinate  (cytosol)
   Genes: k141_290_33

Genes: k141_336_36, k141_290_33